AGORA2 Enterococcus gallinarum EG2: Alanine and aspartate metabolism
Organism: Enterococcus gallinarum EG2
10 reactions and 13 genes.

1. L-alanine dehydrogenase (ALAD_L), EC 1.4.1.1
   L-alanine + Water + Nicotinamide adenine dinucleotide → proton + Nicotinamide adenine dinucleotide - reduced + Ammonium + Pyruvate  (cytosol)
   Genes: 565653.4.1622.peg

2. Alanine Racemase (ALAR), EC 5.1.1.1
   L-alanine ⇌ D-alanine  (cytosol)
   Genes: 565653.4.2379.peg

3. D-alanine--D-alanine ligase (EC 6.3.2.4) (ALAALA)
   2 D-alanine + ATP → ADP + D-Alanyl-D-alanine + proton + hydrogenphosphate  (cytosol)

4. N-Acetyl-L-Aspartate Amidohydrolase (NACASPAH), EC 3.5.1.15
   N-acetyl-L-aspartate(2-) + Water → Acetate + L-aspartate  (cytosol)
   Genes: g.2381.peg.1018

5. Argininosuccinate Synthase (ARGSS), EC 6.3.4.5
   L-aspartate + ATP + L-citrulline → AMP + N(omega)-(L-Arginino)succinate + proton + Diphosphate  (cytosol)
   Genes: 565653.4.2606_23.peg

6. Argininosuccinate Lyase (ARGSL), EC 4.3.2.1
   N(omega)-(L-Arginino)succinate ⇌ L-arginine + Fumarate  (cytosol)
   Genes: 565653.4.1390_25.peg or 565653.4.2605_26.peg

7. Asparagine Synthase (Glutamine-Hydrolysing) (ASNS1), EC 6.3.5.4
   L-aspartate + ATP + L-glutamine + Water → AMP + L-asparagine + L-glutamate + proton + Diphosphate  (cytosol)
   Genes: 565653.4.1898_11.peg

8. L-Asparagine Amidohydrolase / Cyanoamino Acid Metabolism / Nitrogen Metabolism Ec:3.5.1.1 Ec:3.5.1.38 (r0127)
   L-asparagine + Water → L-aspartate + Ammonium  (cytosol)
   Genes: 565653.4.1489_15.peg

9. L-aspartase (ASPT), EC 4.3.1.1
   L-aspartate → Fumarate + Ammonium  (cytosol)
   Genes: 565653.4.peg.1493

10. Aspartate Transaminase (ASPTA), EC 2.6.1.1
   2-Oxoglutarate + L-aspartate ⇌ L-glutamate + Oxaloacetate  (cytosol)
   Genes: 565653.4.1158.peg or 565653.4.1442.peg or 565653.4.1981.peg or 565653.4.743.peg

Genes: 565653.4.1622.peg, 565653.4.2379.peg, 565653.4.1390_25.peg, 565653.4.2605_26.peg, 565653.4.2606_23.peg, 565653.4.1898_11.peg, 565653.4.peg.1493, 565653.4.1158.peg, 565653.4.1442.peg, 565653.4.1981.peg, 565653.4.743.peg, g.2381.peg.1018, 565653.4.1489_15.peg